PHAs Metabolism in an organism or community that the file does not name
Subsystem of GCF_019131515.1 (pascalaldo/bigg_models_data), a genome-scale metabolic model of an organism or community that the file does not name. It holds 4 reactions.
The model file names no subsystems; reactions are grouped by the subsystem or pathway that their identifiers have in BiGG, VMH, KEGG or MetaCyc, so a group may be only a fragment of its pathway.

1. R 3 Hydroxyacid Acyl CoA Synthetase  C101 (ACSPHAC101)
   3 Hydroxy 4Z decenic acid + ATP + Coenzyme A -> 3 Hydroxy 4Z decenoyl CoA + AMP + Diphosphate  (cytosol)

2. 3 hydroxyacyl Coa dehydratase   R  3 hydroxy  4Z  decenyl CoA (RECOAH26)
   3 Hydroxy 4Z decenoyl CoA <-> 2 trans 4 cis decadienoyl CoA + H2O  (cytosol)

3. 3 hydroxyacyl Coa dehydratase   3R  3 hydroxydecanoyl CoA (RECOAH4)
   (R)-Hydroxydecanoyl-CoA <-> Trans-Dec-2-enoyl-CoA + H2O  (cytosol)

4. R hydroxy acyl CoA thioesterase  C100 (RHACOAE100)
   (R)-Hydroxydecanoyl-CoA + H2O -> 3 hydroxydecanoic acid + Coenzyme A + H+  (cytosol)